Fatty acid elongation in Enterococcus faecium
Subsystem of 1352.8996 (emmamglass/Bacterial_Pathogens_GENRE_Database), a genome-scale metabolic model of Enterococcus faecium. It holds 8 reactions and 4 genes.
The model file names no subsystems; reactions are grouped by the subsystem or pathway that their identifiers have in BiGG, VMH, KEGG or MetaCyc, so a group may be only a fragment of its pathway.
Identifiers like dex:HWD60_13890 are KEGG genes, often of other species, which seem to stand in for this genome's matching genes.

1. Enoyl-Coa Hydratase (C8:0) (rxn34729_c), EC 4.2.1.17, 4.2.1.74
   (S)-Hydroxyoctanoyl-CoA <=> (2E)-Octenoyl-CoA + H2O  (cytosol)
   Genes: dex:HWD60_13890

2. Enoyl-Coa Hydratase (C6:0) (rxn34728_c), EC 4.2.1.-, 4.2.1.17, 4.2.1.74
   (S)-Hydroxyhexanoyl-CoA <=> (2E)-Hexenoyl-CoA + H2O  (cytosol)
   Genes: dex:HWD60_13890

3. Enoyl-Coa Hydratase (C14:0) (rxn34732_c), EC 4.2.1.17, 4.2.1.74
   (S)-3-Hydroxytetradecanoyl-CoA <=> (2E)-Tetradecenoyl-CoA + H2O  (cytosol)
   Genes: dex:HWD60_13890

4. Enoyl-Coa Hydratase (C12:0) (rxn34731_c), EC 4.2.1.17, 4.2.1.74
   (S)-3-Hydroxydodecanoyl-CoA <=> (2E)-Dodecenoyl-CoA + H2O  (cytosol)
   Genes: dex:HWD60_13890

5. Enoyl-Coa Hydratase (C10:0) (rxn34730_c), EC 4.2.1.17, 4.2.1.74
   (S)-Hydroxydecanoyl-CoA <=> (2E)-Decenoyl-CoA + H2O  (cytosol)
   Genes: dex:HWD60_13890

6. (3S)-3-Hydroxyacyl-CoA hydro-lyase (rxn06216_c), EC 4.2.1.-, 4.2.1.134, 4.2.1.17
   (S)-3-Hydroxyacyl-CoA <=> trans-2-Enoyl-CoA + H2O  (cytosol)
   Genes: dex:HWD60_13890

7. Enoyl-Coa Hydratase (C16:0) (rxn34733_c), EC 4.2.1.17, 4.2.1.74
   (S)-3-Hydroxyhexadecanoyl-CoA <=> (2E)-Hexadecenoyl-CoA + H2O  (cytosol)
   Genes: dex:HWD60_13890

8. Palmitoyl-Coa Deacylase (rxn20503_c), EC 3.1.2.2, 3.1.2.22
   Palmitoyl-CoA + H2O => Palmitate + CoA + H+  (cytosol)
   Genes: arp:NIES39_D05890 or anb:ANA_C11553 or dat:HRM2_08930

Genes: dex:HWD60_13890, arp:NIES39_D05890, anb:ANA_C11553, dat:HRM2_08930